A KEGG organism pathway
Organism: Clostridioides difficile 630Derm (Prokaryotes > Bacteria > Clostridia > Clostridioides)
Derived from the reference map by orthology, which does not show that the pathway is active here.

Genes
  CD630DERM_12180: putative glycosyl transferase [K02851; EC 2.7.8.33, 2.7.8.35]
  CD630DERM_25430: putative membrane-bound 0-ACYL transferase,MBOATfamily [K19294]
  cysE (CD630DERM_15950): Serine acetyltransferase (SAT) [K00640; EC 2.3.1.30]

Name of this pathway: Exopolysaccharide biosynthesis - Clostridioides difficile 630Derm
KEGG pathway pdf00543
Class: Metabolism > Glycan biosynthesis and metabolism

Extracellular polysaccharides or exopolysaccharides (EPS) are diverse macromolecules synthesized by microorganisms and secreted into the surrounding environment. Major parts of biofilms for bacterial communities are formed by exopolysaccharides, such as colonic acid, alginate, Psl polysaccharide, poly-N-acetyl-glucosamine and vibrio polysaccharide. Other examples of EPSs include amylovoran and stewartan in plant-pathogenic bacteria, as well as industrially used xanthan.
